A KEGG organism pathway
Organism: Prochlorococcus sp. MIT 0801 (Prokaryotes > Bacteria > Cyanobacteriota > Prochlorococcus)
The steps and any description are KEGG's general ones. This genome's genes are matched to them by orthology.

Reaction sequence 1:
Step 1: L-Aspartate => Iminoaspartate. L-Aspartate + Oxygen <=> Iminoaspartate + Hydrogen peroxide (R00481, EC 1.4.3.16). Catalysed by L-aspartate oxidase: EW15_0188.
Step 2: Iminoaspartate => Quinolinate. Quinolinate + 2 H2O + Orthophosphate <=> Iminoaspartate + Glycerone phosphate (R04292, EC 2.5.1.72). Catalysed by quinolinate synthase: EW15_0781.
Step 3: Quinolinate => Nicotinate D-ribonucleotide. Nicotinate D-ribonucleotide + Diphosphate + CO2 <=> Quinolinate + 5-Phospho-alpha-D-ribose 1-diphosphate (R03348, EC 2.4.2.19). Catalysed by nicotinate-nucleotide pyrophosphorylase (carboxylating): EW15_0277.
Step 4: Nicotinate D-ribonucleotide <=> Deamino-NAD+. ATP + Nicotinate D-ribonucleotide <=> Diphosphate + Deamino-NAD+ (R03005, EC 2.7.7.18). Catalysed by nicotinate-nucleotide adenylyltransferase: EW15_1896.
Step 5: Deamino-NAD+ => NAD+. ATP + Deamino-NAD+ + L-Glutamine + H2O <=> AMP + Diphosphate + NAD+ + L-Glutamate (R00257, EC 6.3.5.1). Catalysed by NAD+ synthase (glutamine-hydrolysing): EW15_1897.

Further reactions:
  Nicotinate D-ribonucleotide => Nicotinate D-ribonucleoside. Nicotinate D-ribonucleotide + H2O <=> Nicotinate D-ribonucleoside + Orthophosphate (R03346, EC 3.1.3.5). Catalysed by 5'/3'-nucleotidase: EW15_1747.
  Nicotinamide D-ribonucleotide <=> NAD+. ATP + Nicotinamide D-ribonucleotide <=> Diphosphate + NAD+ (R00137, EC 2.7.7.18). Catalysed by nicotinate-nucleotide adenylyltransferase: EW15_1896.
  NAD+ => NADP+. ATP + NAD+ <=> ADP + NADP+ (R00104, EC 2.7.1.23). Catalysed by NAD+ kinase: EW15_0244, EW15_1745.
  NAD+ <=> NADP+. NADPH + NAD+ + H+ <=> NADP+ + NADH + H+ (R13176, EC 7.1.1.1). Catalysed by proton-translocating NAD(P)+ transhydrogenase subunit alpha: EW15_1654, EW15_1655; proton-translocating NAD(P)+ transhydrogenase subunit beta: EW15_1653.
  Nicotinamide D-ribonucleotide => Nicotinamide-beta-riboside. Nicotinamide D-ribonucleotide + H2O <=> Nicotinamide-beta-riboside + Orthophosphate (R02323, EC 3.1.3.5). Catalysed by 5'/3'-nucleotidase: EW15_1747.

This pathway is Nicotinate and nicotinamide metabolism - Prochlorococcus sp. MIT 0801.
KEGG pathway prm00760
Class: Metabolism > Metabolism of cofactors and vitamins

Modules complete in this genome:
  NAD biosynthesis, aspartate => quinolinate => NAD (M00115)
